One subsystem of Lactobacillus crispatus strain VMC1 (Tjmoutinho/Lactobacillus), a genome-scale metabolic model of Lactobacillus crispatus: 3 reactions and 3 genes.
The model file names no subsystems; reactions are grouped by the subsystem or pathway that their identifiers have in BiGG, VMH, KEGG or MetaCyc, so a group may be only a fragment of its pathway.

1. 4-hydroxy-5-phenyltetrahydro-1,3-oxazin-2-one:NAD+ oxidoreductase, EC 1.1.1.1
   NAD + 4-Hydroxy-5-phenyltetrahydro-1,3-oxazin-2-one ⇌ NADH + H+ + 5-Phenyl-1,3-oxazinane-2,4-dione  (cytosol)
   Genes: 47770__SBML_DOTSBML_DOT__peg.2028 or 47770__SBML_DOTSBML_DOT__peg.2029 or 47770__SBML_DOTSBML_DOT__peg.825

2. alcophosphamide:NAD+ oxidoreductase, EC 1.1.1.1
   NADH + H+ + Aldophosphamide ⇌ NAD + Alcophosphamide  (cytosol)
   Genes: 47770__SBML_DOTSBML_DOT__peg.2028 or 47770__SBML_DOTSBML_DOT__peg.2029 or 47770__SBML_DOTSBML_DOT__peg.825

3. 2-phenyl-1,3-propanediol monocarbamate:NAD+ oxidoreductase, EC 1.1.1.1
   NAD + 2-Phenyl-1,3-propanediol monocarbamate ⇌ NADH + H+ + 3-Carbamoyl-2-phenylpropionaldehyde  (cytosol)
   Genes: 47770__SBML_DOTSBML_DOT__peg.2028 or 47770__SBML_DOTSBML_DOT__peg.2029 or 47770__SBML_DOTSBML_DOT__peg.825

Genes: 47770__SBML_DOTSBML_DOT__peg.2028, 47770__SBML_DOTSBML_DOT__peg.2029, 47770__SBML_DOTSBML_DOT__peg.825

Subsystem: Drug metabolism - cytochrome P450